Cardiolipin Biosynthesis CL(14:0/16:1(9Z)/16:1(9Z)/14:0) (SMP0200135)

Organism: Homo sapiens
Category: Metabolite Pathway / Metabolic

Description
Cardiolipin (CL) is an important component of the inner mitochondrial membrane where it constitutes about 20% of the total lipid composition. It is essential for the optimal function of numerous enzymes that are involved in mitochondrial energy metabolism (Wikipedia). Cardiolipin biosynthesis occurs mainly in the mitochondria, but there also exists an alternative synthesis route for CDP-diacylglycerol that takes place in the endoplasmic reticulum. This second route may supplement this pathway. All membrane-localized enzymes are coloured dark green in the image. First, dihydroxyacetone phosphate (or glycerone phosphate) from glycolysis is used by the cytosolic enzyme glycerol-3-phosphate dehydrogenase [NAD(+)] to synthesize sn-glycerol 3-phosphate. Second, the mitochondrial outer membrane enzyme glycerol-3-phosphate acyltransferase esterifies an acyl-group to the sn-1 position of sn-glycerol 3-phosphate to form 1-acyl-sn-glycerol 3-phosphate (lysophosphatidic acid or LPA). Third, the enzyme 1-acyl-sn-glycerol-3-phosphate acyltransferase converts LPA into phosphatidic acid (PA or 1,2-diacyl-sn-glycerol 3-phosphate) by esterifying an acyl-group to the sn-2 position of the glycerol backbone. PA is then transferred to the inner mitochondrial membrane to continue cardiolipin synthesis. Fourth, magnesium-dependent phosphatidate cytidylyltransferase catalyzes the conversion of PA into CDP-diacylglycerol. Fifth, CDP-diacylglycerol--glycerol-3-phosphate 3-phosphatidyltransferase synthesizes phosphatidylglycerophosphate (PGP). Sixth, phosphatidylglycerophosphatase and protein-tyrosine phosphatase dephosphorylates PGP to form phosphatidylglycerol (PG). Last, cardiolipin synthase catalyzes the synthesis of cardiolipin by transferring a phosphatidyl group from a second CDP-diacylglycerol to PG. It requires a divalent metal cation cofactor.

Reactions among these elements
1. Dihydroxyacetone phosphate + NADH => Glycerol 3-phosphate + NAD; enzyme: Glycerol-3-phosphate dehydrogenase [NAD(+)], cytoplasmic (GPD1)
2. CDP-DG(14:0/16:1(9Z)) + Glycerol 3-phosphate => PGP(14:0/16:1(9Z)) + Cytidine monophosphate; enzyme: CDP-diacylglycerol--glycerol-3-phosphate 3-phosphatidyltransferase, mitochondrial
3. Tetradecanoyl-CoA  + Glycerol 3-phosphate => Coenzyme A + LysoPA(14:0/0:0); enzyme: Glycerol-3-phosphate acyltransferase (GPAM), glycerol-3-phosphate acyltransferase
4. LysoPA(14:0/0:0) + Palmitoleyl-CoA => Coenzyme A + PA(14:0/16:1(9Z)); enzyme: 1-Acyl-sn-glycerol-3-phosphate acyltransferase epsilon

Proteins
Glycerol-3-phosphate dehydrogenase [NAD(+)], cytoplasmic (GPD1, P21695); 1-Acyl-sn-glycerol-3-phosphate acyltransferase epsilon (AGPAT5, Q9NUQ2); Phosphatidate cytidylyltransferase 2 (CDS2, O95674); CDP-diacylglycerol--glycerol-3-phosphate 3-phosphatidyltransferase, mitochondrial (PGS1, Q32NB8); Phosphatidylglycerophosphatase and protein-tyrosine phosphatase 1 (PTPMT1, Q8WUK0); Cardiolipin synthase (CRLS1, Q9UJA2); Glycerol-3-phosphate acyltransferase

Genes in the diagram
GPAM

Metabolites
CDP-DG(14:0/16:1(9Z)); CDP-DG(16:1(9Z)/14:0); CL(14:0/16:1(9Z)/16:1(9Z)/14:0); Coenzyme A; Cytidine monophosphate; Cytidine triphosphate; Dihydroxyacetone phosphate; Glycerol 3-phosphate; Hydrogen Ion; LysoPA(14:0/0:0); NAD; NADH; PA(14:0/16:1(9Z)); Palmitoleyl-CoA; PG(16:0/16:0); PGP(14:0/16:1(9Z)); Phosphate; Pyrophosphate; Tetradecanoyl-CoA ; Water

References
PMID 16678169, PMID 21173190, PMID 22409430, PMID 16460752, PMID 24549054, PMID 7772607, PMID 14702039, PMID 17974005